De Novo Triacylglycerol Biosynthesis TG(i-22:0/12:0/i-18:0) (SMP0107796, PW108837)

Organism: Rattus norvegicus
Category: Metabolite Pathway / Metabolic

Steps:
1. NADH + Dihydroxyacetone phosphate + Hydrogen Ion => NAD + Glycerol 3-phosphate; enzyme: Glycerol-3-phosphate dehydrogenase [NAD(+)], cytoplasmic (Gpd1l)
2. Isodocosanoyl-CoA + Glycerol 3-phosphate => Coenzyme A + LPA(i-22:0/0:0); enzyme: Glycerol-3-phosphate acyltransferase 2, mitochondrial (Gpat2)
3. Transport: LPA(i-22:0/0:0) [Mitochondrial Outer Membrane] => LPA(i-22:0/0:0) [Endoplasmic Reticulum Membrane]
4. LPA(i-22:0/0:0) + Lauroyl-CoA => Coenzyme A + PA(i-22:0/12:0); enzyme: 1-acylglycerol-3-phosphate O-acyltransferase 1
5. Water + PA(i-22:0/12:0) => DG(i-22:0/12:0/0:0) + Phosphate; enzyme: Lipin 2
6. Isooctadecanoyl-CoA + DG(i-22:0/12:0/0:0) => Coenzyme A + TG(i-22:0/12:0/i-18:0); enzyme: Diacylglycerol O-acyltransferase (Dgat1)

Linked pathways:
Glycolysis via Dihydroxyacetone phosphate

Proteins:
Glycerol-3-phosphate dehydrogenase [NAD(+)] (Gpd1l, D3ZAP9); Glycerol-3-phosphate acyltransferase 2, mitochondrial (Gpat2, D3ZI76); 1-acylglycerol-3-phosphate O-acyltransferase 1; Lipin 2; Diacylglycerol O-acyltransferase 1 (Dgat1, Q9ERM3)

Metabolites:
Coenzyme A; DG(i-22:0/12:0/0:0); Dihydroxyacetone phosphate; Glycerol 3-phosphate; Hydrogen Ion; Isodocosanoyl-CoA; Isooctadecanoyl-CoA; LPA(i-22:0/0:0); Lauroyl-CoA; NAD; NADH; PA(i-22:0/12:0); Phosphate; TG(i-22:0/12:0/i-18:0); Water

Description:
A triglyceride (TG, triacylglycerol, TAG, or triacylglyceride) is an ester derived from glycerol and three fatty acids. Triglycerides are the main constituents of body fat in humans and other animals, as well as vegetable fat. They are also present in the blood to enable the bidirectional transference of adipose fat and blood glucose from the liver, and are a major component of human skin oils (Wikipedia). De novo biosynthesis of triglycerides is also known as the phosphatidic acid pathway, and it is mainly associated with the liver and adipose tissue. All membrane-localized enzymes are coloured dark green in the image. First, dihydroxyacetone phosphate (or glycerone phosphate) from glycolysis is used by the cytosolic enzyme glycerol-3-phosphate dehydrogenase [NAD(+)] to synthesize sn-glycerol 3-phosphate. Second, the mitochondrial outer membrane enzyme glycerol-3-phosphate acyltransferase esterifies an acyl-group to the sn-1 position of sn-glycerol 3-phosphate to form 1-acyl-sn-glycerol 3-phosphate (lysophosphatidic acid or LPA). The next three steps are localized to the endoplasmic reticulum membrane. The enzyme 1-acyl-sn-glycerol-3-phosphate acyltransferase converts LPA into phosphatidic acid (1,2-diacyl-sn-glycerol 3-phosphate) by esterifying an acyl-group to the sn-2 position of the glycerol backbone. Next, magnesium-dependent phosphatidate phosphatase catalyzes the conversion of phosphatidic acid into diacylglycerol. Last, the enzyme diacylglycerol O-acyltransferase synthesizes triacylglycerol from diacylglycerol and a fatty acyl-CoA.

References:
PMID 15057822, PMID 22673903